# Cardiolipin Biosynthesis CL(22:5(4Z,7Z,10Z,13Z,16Z)/16:1(9Z)/18:2(9Z,12Z)/20:4(5Z,8Z,11Z,14Z)) (SMP0689756)

Organism: Rattus norvegicus
Category: Metabolite Pathway / Metabolic

## Summary
Cardiolipin (CL) is an important component of the inner mitochondrial membrane where it constitutes about 20% of the total lipid composition. It is essential for the optimal function of numerous enzymes that are involved in mitochondrial energy metabolism (Wikipedia). Cardiolipin biosynthesis occurs mainly in the mitochondria, but there also exists an alternative synthesis route for CDP-diacylglycerol that takes place in the endoplasmic reticulum. This second route may supplement this pathway. All membrane-localized enzymes are coloured dark green in the image. First, dihydroxyacetone phosphate (or glycerone phosphate) from glycolysis is used by the cytosolic enzyme glycerol-3-phosphate dehydrogenase [NAD(+)] to synthesize sn-glycerol 3-phosphate. Second, the mitochondrial outer membrane enzyme glycerol-3-phosphate acyltransferase esterifies an acyl-group to the sn-1 position of sn-glycerol 3-phosphate to form 1-acyl-sn-glycerol 3-phosphate (lysophosphatidic acid or LPA). Third, the enzyme 1-acyl-sn-glycerol-3-phosphate acyltransferase converts LPA into phosphatidic acid (PA or 1,2-diacyl-sn-glycerol 3-phosphate) by esterifying an acyl-group to the sn-2 position of the glycerol backbone. PA is then transferred to the inner mitochondrial membrane to continue cardiolipin synthesis. Fourth, magnesium-dependent phosphatidate cytidylyltransferase catalyzes the conversion of PA into CDP-diacylglycerol. Fifth, CDP-diacylglycerol--glycerol-3-phosphate 3-phosphatidyltransferase synthesizes phosphatidylglycerophosphate (PGP). Sixth, phosphatidylglycerophosphatase and protein-tyrosine phosphatase dephosphorylates PGP to form phosphatidylglycerol (PG). Last, cardiolipin synthase catalyzes the synthesis of cardiolipin by transferring a phosphatidyl group from a second CDP-diacylglycerol to PG. It requires a divalent metal cation cofactor.

## References
PMID 15057822, PMID 22673903, PMID 15489334, PMID 15632090